One subsystem of AGORA2 Clostridiaceae nov ERR2221328, a genome-scale metabolic model of Clostridiaceae nov ERR2221328, version 2.01: 3 reactions and 5 genes.

- Holocarboxylase (biotin covalent bound to Lys residue of apoC) + ATP + Bicarbonate -> ADP + Carboxybiotin-carboxyl-carrier protein + proton + hydrogenphosphate in the cytosol. biotin-carboxyl-carrier-protein:carbon-dioxide ligase (ADP-forming), encoded by ERR2221328.contigs.RAST.CDS.1977 and ERR2221328.contigs.RAST.CDS.653 and unknown gene and ERR2221328.contigs.RAST.CDS.651.
- ATP + Carbon dioxide + 7,8-Diaminononanoate -> ADP + Dethiobiotin + 3 proton + hydrogenphosphate in the cytosol. dethiobiotin synthase (EC 6.3.3.3), encoded by ERR2221328.contigs.RAST.CDS.2273. MetaNetX MNXR1455.
- S-Adenosyl-L-methionine + Dethiobiotin + Sulfur -> Biotin + 5-Deoxyadenosine + proton + L-methionine in the cytosol. Biotin synthase (EC 2.8.1.6), encoded by ERR2221328.contigs.RAST.CDS.2274. MetaNetX MNXR81823.

Subsystem: Biotin metabolism